# Cardiolipin Biosynthesis CL(i-15:0/18:2(9Z,11Z)/25:0/a-25:0) (SMP0703151)

Organism: Rattus norvegicus
Category: Metabolite Pathway / Metabolic
Propagated by homology from SMP0242424

## Summary
Cardiolipin (CL) is an important component of the inner mitochondrial membrane where it constitutes about 20% of the total lipid composition. It is essential for the optimal function of numerous enzymes that are involved in mitochondrial energy metabolism (Wikipedia). Cardiolipin biosynthesis occurs mainly in the mitochondria, but there also exists an alternative synthesis route for CDP-diacylglycerol that takes place in the endoplasmic reticulum. This second route may supplement this pathway. All membrane-localized enzymes are coloured dark green in the image. First, dihydroxyacetone phosphate (or glycerone phosphate) from glycolysis is used by the cytosolic enzyme glycerol-3-phosphate dehydrogenase [NAD(+)] to synthesize sn-glycerol 3-phosphate. Second, the mitochondrial outer membrane enzyme glycerol-3-phosphate acyltransferase esterifies an acyl-group to the sn-1 position of sn-glycerol 3-phosphate to form 1-acyl-sn-glycerol 3-phosphate (lysophosphatidic acid or LPA). Third, the enzyme 1-acyl-sn-glycerol-3-phosphate acyltransferase converts LPA into phosphatidic acid (PA or 1,2-diacyl-sn-glycerol 3-phosphate) by esterifying an acyl-group to the sn-2 position of the glycerol backbone. PA is then transferred to the inner mitochondrial membrane to continue cardiolipin synthesis. Fourth, magnesium-dependent phosphatidate cytidylyltransferase catalyzes the conversion of PA into CDP-diacylglycerol. Fifth, CDP-diacylglycerol--glycerol-3-phosphate 3-phosphatidyltransferase synthesizes phosphatidylglycerophosphate (PGP). Sixth, phosphatidylglycerophosphatase and protein-tyrosine phosphatase dephosphorylates PGP to form phosphatidylglycerol (PG). Last, cardiolipin synthase catalyzes the synthesis of cardiolipin by transferring a phosphatidyl group from a second CDP-diacylglycerol to PG. It requires a divalent metal cation cofactor.

## References
PMID 15057822, PMID 22673903, PMID 15489334, PMID 15632090